# Cardiolipin Biosynthesis CL(i-15:0/i-16:0/22:0/22:0) (PW545534)

Organism: Mus musculus
Category: Metabolic
Propagated by homology from PW465639

## Reactions among these elements
1. Dihydroxyacetone phosphate + NADH => Glycerol 3-phosphate + NAD; enzyme: Glycerol-3-phosphate dehydrogenase [NAD(+)], cytoplasmic (Gpd1)
2. Isopentadecanoyl-CoA + Glycerol 3-phosphate => Coenzyme A + LysoPA(i-15:0/0:0); enzyme: Glycerol-3-phosphate acyltransferase

## Proteins
Glycerol-3-phosphate dehydrogenase [NAD(+)], cytoplasmic (Gpd1, P13707); Glycerol-3-phosphate dehydrogenase [NAD(+)], cytoplasmic (Gpd1, Q5DTS5); 1-Acyl-sn-glycerol-3-phosphate acyltransferase epsilon (Agpat5, Q9D1E8); 1-acyl-sn-glycerol-3-phosphate acyltransferase epsilon (Agpat5, Q8CGN6); Phosphatidate cytidylyltransferase 2 (Cds2, Q99L43); Phosphatidate cytidylyltransferase 2 (Cds2, Q6NSU1); CDP-diacylglycerol--glycerol-3-phosphate 3-phosphatidyltransferase, mitochondrial (Pgs1, Q8BHF7); CDP-diacylglycerol--glycerol-3-phosphate 3-phosphatidyltransferase, mitochondrial (Pgs1, Q8R4R7); Phosphatidylglycerophosphatase and protein-tyrosine phosphatase 1 (Ptpmt1, Q66GT5); Phosphatidylglycerophosphatase and protein-tyrosine phosphatase 1 (Ptpmt1, Q9D622); Glycerol-3-phosphate acyltransferase; Cardiolipin synthase

## Genes in the diagram
Gpam, Crls1

## Metabolites
CDP-DG(22:0/22:0); CDP-DG(i-15:0/i-16:0); Coenzyme A; Cytidine monophosphate; Cytidine triphosphate; Dihydroxyacetone phosphate; Glycerol 3-phosphate; Hydrogen Ion; Isohexadecanoyl-CoA; Isopentadecanoyl-CoA; LysoPA(i-15:0/0:0); NAD; NADH; PG(16:0/16:0); Phosphate; Pyrophosphate; Water

## Description
Cardiolipin (CL) is an important component of the inner mitochondrial membrane where it constitutes about 20% of the total lipid composition. It is essential for the optimal function of numerous enzymes that are involved in mitochondrial energy metabolism (Wikipedia). Cardiolipin biosynthesis occurs mainly in the mitochondria, but there also exists an alternative synthesis route for CDP-diacylglycerol that takes place in the endoplasmic reticulum. This second route may supplement this pathway. All membrane-localized enzymes are coloured dark green in the image. First, dihydroxyacetone phosphate (or glycerone phosphate) from glycolysis is used by the cytosolic enzyme glycerol-3-phosphate dehydrogenase [NAD(+)] to synthesize sn-glycerol 3-phosphate. Second, the mitochondrial outer membrane enzyme glycerol-3-phosphate acyltransferase esterifies an acyl-group to the sn-1 position of sn-glycerol 3-phosphate to form 1-acyl-sn-glycerol 3-phosphate (lysophosphatidic acid or LPA). Third, the enzyme 1-acyl-sn-glycerol-3-phosphate acyltransferase converts LPA into phosphatidic acid (PA or 1,2-diacyl-sn-glycerol 3-phosphate) by esterifying an acyl-group to the sn-2 position of the glycerol backbone. PA is then transferred to the inner mitochondrial membrane to continue cardiolipin synthesis. Fourth, magnesium-dependent phosphatidate cytidylyltransferase catalyzes the conversion of PA into CDP-diacylglycerol. Fifth, CDP-diacylglycerol--glycerol-3-phosphate 3-phosphatidyltransferase synthesizes phosphatidylglycerophosphate (PGP). Sixth, phosphatidylglycerophosphatase and protein-tyrosine phosphatase dephosphorylates PGP to form phosphatidylglycerol (PG). Last, cardiolipin synthase catalyzes the synthesis of cardiolipin by transferring a phosphatidyl group from a second CDP-diacylglycerol to PG. It requires a divalent metal cation cofactor.